AGORA 1.03 Bacteroides sp. 2_1_33B: Peptide metabolism
Organism: Bacteroides sp. 2_1_33B
18 reactions and 6 genes.

- L-alanyl-L-aspartate + Water <=> L-alanine + L-aspartate(1-) in the cytosol. Hydrolysis of L-alanyl-L-aspartate, encoded by 469589.3.peg.2239 or 469589.3.peg.2671 or 469589.3.peg.2934 or 469589.3.peg.3147 or 469589.3.peg.3513 or 469589.3.peg.3513 or 469589.3.peg.569.
- L-alanyl-L-glutamine + Water <=> L-alanine + L-glutamine in the cytosol. Hydrolysis of L-alanyl-L-glutamine, encoded by 469589.3.peg.2239 or 469589.3.peg.2671 or 469589.3.peg.2934 or 469589.3.peg.3147 or 469589.3.peg.3513 or 469589.3.peg.3513 or 469589.3.peg.569.
- L-alanyl-L-glutamate + Water <=> L-alanine + L-glutamate(1-) in the cytosol. Hydrolysis of L-alanyl-L-glutamate, encoded by 469589.3.peg.2239 or 469589.3.peg.2671 or 469589.3.peg.2934 or 469589.3.peg.3147 or 469589.3.peg.3513 or 469589.3.peg.3513 or 469589.3.peg.569.
- L-alanylglycine + Water <=> L-alanine + Glycine in the cytosol. Hydrolysis of L-alanylglycine, encoded by 469589.3.peg.2239 or 469589.3.peg.2671 or 469589.3.peg.2934 or 469589.3.peg.3147 or 469589.3.peg.3513 or 469589.3.peg.3513 or 469589.3.peg.569.
- L-alanyl-L-histidine + Water <=> L-alanine + L-histidine in the cytosol. Hydrolysis of L-alanyl-L-histidine, encoded by 469589.3.peg.2239 or 469589.3.peg.2671 or 469589.3.peg.2934 or 469589.3.peg.3147 or 469589.3.peg.3513 or 469589.3.peg.3513 or 469589.3.peg.569.
- L-alanyl-L-leucine + Water <=> L-alanine + L-leucine in the cytosol. Hydrolysis of L-alanyl-L-leucine, encoded by 469589.3.peg.2239 or 469589.3.peg.2671 or 469589.3.peg.2934 or 469589.3.peg.3147 or 469589.3.peg.3513 or 469589.3.peg.3513 or 469589.3.peg.569.
- L-alanyl-L-threonine + Water <=> L-alanine + L-threonine in the cytosol. Hydrolysis of L-alanyl-L-threonine, encoded by 469589.3.peg.2239 or 469589.3.peg.2671 or 469589.3.peg.2934 or 469589.3.peg.3147 or 469589.3.peg.3513 or 469589.3.peg.3513 or 469589.3.peg.569.
- Water + L-methionyl-L-alanine <=> L-alanine + L-methionine in the cytosol. Hydrolysis of L-methionyl-L-alanine, encoded by 469589.3.peg.2239 or 469589.3.peg.2671 or 469589.3.peg.2934 or 469589.3.peg.3147 or 469589.3.peg.3513 or 469589.3.peg.3513 or 469589.3.peg.569.
- Glycyl-L-methionine + Water <=> Glycine + L-methionine in the cytosol. Hydrolysis of Glycyl-L-methionine, encoded by 469589.3.peg.2239 or 469589.3.peg.2671 or 469589.3.peg.2934 or 469589.3.peg.3147 or 469589.3.peg.3513 or 469589.3.peg.3513 or 469589.3.peg.569.
- Glycyl-L-asparagine + Water <=> L-asparagine + Glycine in the cytosol. Hydrolysis of Glycyl-L-asparagine, encoded by 469589.3.peg.2239 or 469589.3.peg.2671 or 469589.3.peg.2934 or 469589.3.peg.3147 or 469589.3.peg.3513 or 469589.3.peg.3513 or 469589.3.peg.569.
- Glycyl-L-aspartate + Water <=> L-aspartate(1-) + Glycine in the cytosol. Hydrolysis of Glycyl-L-aspartate, encoded by 469589.3.peg.2239 or 469589.3.peg.2671 or 469589.3.peg.2934 or 469589.3.peg.3147 or 469589.3.peg.3513 or 469589.3.peg.3513 or 469589.3.peg.569.
- Glycyl-L-glutamine + Water <=> L-glutamine + Glycine in the cytosol. Hydrolysis of Glycyl-L-glutamine, encoded by 469589.3.peg.2239 or 469589.3.peg.2671 or 469589.3.peg.2934 or 469589.3.peg.3147 or 469589.3.peg.3513 or 469589.3.peg.3513 or 469589.3.peg.569.
- Glycyl-L-glutamate + Water <=> L-glutamate(1-) + Glycine in the cytosol. Hydrolysis of Glycyl-L-glutamate, encoded by 469589.3.peg.2239 or 469589.3.peg.2671 or 469589.3.peg.2934 or 469589.3.peg.3147 or 469589.3.peg.3513 or 469589.3.peg.3513 or 469589.3.peg.569.
- Glycylleucine + Water <=> Glycine + L-leucine in the cytosol. Hydrolysis of Glycylleucine (EC 3.4.11.2), encoded by 469589.3.peg.2239 or 469589.3.peg.2671 or 469589.3.peg.2934 or 469589.3.peg.3147 or 469589.3.peg.3513 or 469589.3.peg.3513 or 469589.3.peg.569.
- Glycylphenylalanine + Water <=> Glycine + L-phenylalanine in the cytosol. Hydrolysis of Glycylphenylalanine (EC 3.4.11.2, 3.4.13), encoded by 469589.3.peg.2239 or 469589.3.peg.2671 or 469589.3.peg.2934 or 469589.3.peg.3147 or 469589.3.peg.3513 or 469589.3.peg.3513 or 469589.3.peg.569.
- Glycylproline + Water <=> Glycine + L-proline in the cytosol. Hydrolysis of Prolylglycine (EC 3.4.13.18), encoded by 469589.3.peg.2239 or 469589.3.peg.2671 or 469589.3.peg.2934 or 469589.3.peg.3147 or 469589.3.peg.3513 or 469589.3.peg.3513 or 469589.3.peg.569.
- Glycyl-L-tyrosine + Water <=> Glycine + L-tyrosine in the cytosol. Hydrolysis of Glycyl-L-tyrosine, encoded by 469589.3.peg.2239 or 469589.3.peg.2671 or 469589.3.peg.2934 or 469589.3.peg.3147 or 469589.3.peg.3513 or 469589.3.peg.3513 or 469589.3.peg.569.
- Gly-Cys + Water => L-cysteine + Glycine in the cytosol. Gly-Cys aminopeptidase, encoded by 469589.3.peg.2239 or 469589.3.peg.2671 or 469589.3.peg.2934 or 469589.3.peg.3147 or 469589.3.peg.3513 or 469589.3.peg.3513 or 469589.3.peg.569.

Genes: 469589.3.peg.2239, 469589.3.peg.2671, 469589.3.peg.2934, 469589.3.peg.3147, 469589.3.peg.3513, 469589.3.peg.569